One subsystem of Escherichia coli str. K-12 substr. MG1655 (brsynth/rpExtractSink), a genome-scale metabolic model of Escherichia coli K-12: 5 reactions and 9 genes.
The model file names no subsystems; reactions are grouped by the subsystem or pathway that their identifiers have in BiGG, VMH, KEGG or MetaCyc, so a group may be only a fragment of its pathway.

reaction | equation | compartment | EC | gene rule | PMID
R60B0BE3 | CoA + acetaldehyde + NAD(+) <-> H(+) + NADH + acetyl-CoA | cytoplasm | 1.2.1.10 | ACDH_ECOLI or ADHE_ECOLI | -
REA1C9317 | CoA + acetyl phosphate <-> acetyl-CoA + phosphate | cytoplasm | 2.3.1.8 | EUTD_ECOLI or PTA_ECOLI | -
R65796506 | H2O + acetaldehyde + NAD(+) -> 2 H(+) + NADH + acetate | cytoplasm | 1.2.1.3, 1.2.1.5 | PUUC_ECOLI | -
R3662C7FC | CoA + acetate + ATP -> diphosphate + AMP + acetyl-CoA | cytoplasm | 6.2.1.1 | ACSA_ECOLI | -
R3E60B554 | acetate + ATP <-> acetyl phosphate + ADP | cytoplasm | 2.7.2.1, 2.7.2.15 | ACKA_ECOLI or PURT_ECOLI or TDCD_ECOLI | -

Subsystem: seed:Pyruvate metabolism II/ acetyl-CoA, acetogenesis from pyruvate/Acetate to AcetylCoA